Membrane Metabolism in Streptococcus thermophilus JIM 8232
Subsystem of EMBL GEMs Streptococcus thermophilus JIM 8232, a genome-scale metabolic model of Streptococcus thermophilus JIM 8232. It holds 9 reactions and 1 gene.
The model file names no subsystems; reactions are grouped by the subsystem or pathway that their identifiers have in BiGG, VMH, KEGG or MetaCyc, so a group may be only a fragment of its pathway.

1. FASm220
   3 H+ + (S)-Methylmalonyl-CoA + 2 NADPH + Arachidic acid → CO2 + CoA + H2O + 2 NADP+ + Methyl behenic acid  (cytosol)
   Genes: WP_014621062.1

2. FASm240
   3 H+ + (S)-Methylmalonyl-CoA + 2 NADPH + Methyl behenic acid → CO2 + CoA + H2O + 2 NADP+ + Dimethyl lignoceric acid  (cytosol)
   Genes: WP_014621062.1

3. FASm260
   3 H+ + (S)-Methylmalonyl-CoA + 2 NADPH + Dimethyl lignoceric acid → CO2 + CoA + H2O + 2 NADP+ + Tri-methyl hexacosanoate  (cytosol)
   Genes: WP_014621062.1

4. FASm280
   3 H+ + (S)-Methylmalonyl-CoA + 2 NADPH + Tri-methyl hexacosanoate → CO2 + CoA + H2O + 2 NADP+ + Tetra-methyl octacosanoate  (cytosol)
   Genes: WP_014621062.1

5. PDIMAS
   2 H+ + 2 Tetra-methyl octacosanoate + Phthiocerol A → 2 H2O + Phthiocerol dimycocerosate A (Mtb)  (cytosol)

6. PREPTHS
   14 H+ + 2 Malonyl-CoA + 2 (S)-Methylmalonyl-CoA + 10 NADPH + Eicosanoyl-ACP (n-C20:0) → 2 CO2 + 4 CoA + 5 H2O + 10 NADP+ + Phthiocerol precursor bound ACP  (cytosol)

7. PREPHACPH
   H2O + Phthiocerol precursor bound ACP → Acyl carrier protein + H+ + Phthiocerol precursor  (cytosol)

8. PHTHDLS
   H+ + Phthiocerol precursor → CO2 + Phthiodolone  (cytosol)

9. PHTHS
   S-Adenosyl-L-methionine + NADPH + Phthiodolone → S-Adenosyl-L-homocysteine + NADP+ + Phthiocerol A  (cytosol)